Metabolic pathways - Plasmodium falciparum Dd2 (part 1 of 3)
KEGG pathway pfd01100
Organism: Plasmodium falciparum Dd2 (Eukaryotes > Protists > Alveolates > Apicomplexans)
Genes are placed on KEGG's reference pathway by orthology. The organism may not use every step.
Class: Pathway map

Fatty acid biosynthesis, elongation (module M00083, complete in this genome):
Step 1: Acetyl-[acyl-carrier protein] + Malonyl-[acyl-carrier protein] <=> Acetoacetyl-[acp]. Acetyl-[acyl-carrier protein] + Malonyl-[acyl-carrier protein] <=> Acetoacetyl-[acp] + CO2 + Acyl-carrier protein (R04355, EC 2.3.1.179). Catalysed by 3-oxoacyl-[acyl-carrier-protein] synthase II: PFDG_01415.
Step 2: Acetoacetyl-[acp] <=> (3R)-3-Hydroxybutanoyl-[acyl-carrier protein]. (3R)-3-Hydroxybutanoyl-[acyl-carrier protein] + NADP+ <=> Acetoacetyl-[acp] + NADPH + H+ (R04533, EC 1.1.1.100). Catalysed by 3-oxoacyl-[acyl-carrier protein] reductase: PFDG_02160.
Step 3: (3R)-3-Hydroxybutanoyl-[acyl-carrier protein] <=> But-2-enoyl-[acyl-carrier protein]. (3R)-3-Hydroxybutanoyl-[acyl-carrier protein] <=> But-2-enoyl-[acyl-carrier protein] + H2O (R04428, EC 4.2.1.59). Catalysed by 3-hydroxyacyl-[acyl-carrier-protein] dehydratase: PFDG_02536.
Step 4: But-2-enoyl-[acyl-carrier protein] <=> Butyryl-[acp]. Butyryl-[acp] + NAD+ <=> But-2-enoyl-[acyl-carrier protein] + NADH + H+ (R04429, EC 1.3.1.9). Catalysed by enoyl-[acyl-carrier protein] reductase I: PFDG_02817. Alternatively: Butyryl-[acp] + NADP+ <=> But-2-enoyl-[acyl-carrier protein] + NADPH + H+ (R04430, EC 1.3.1.10). Catalysed by enoyl-[acyl-carrier protein] reductase I: PFDG_02817.
Step 5: Butyryl-[acp] + Malonyl-[acyl-carrier protein] <=> 3-Oxohexanoyl-[acp]. Butyryl-[acp] + Malonyl-[acyl-carrier protein] <=> 3-Oxohexanoyl-[acp] + CO2 + Acyl-carrier protein (R04952, EC 2.3.1.179). Catalysed by 3-oxoacyl-[acyl-carrier-protein] synthase II: PFDG_01415.
Step 6: 3-Oxohexanoyl-[acp] <=> (3R)-3-Hydroxyhexanoyl-[acyl-carrier protein]. (3R)-3-Hydroxyhexanoyl-[acyl-carrier protein] + NADP+ <=> 3-Oxohexanoyl-[acp] + NADPH + H+ (R04953, EC 1.1.1.100). Catalysed by 3-oxoacyl-[acyl-carrier protein] reductase: PFDG_02160.
Step 7: (3R)-3-Hydroxyhexanoyl-[acyl-carrier protein] <=> trans-Hex-2-enoyl-[acp]. (3R)-3-Hydroxyhexanoyl-[acyl-carrier protein] <=> trans-Hex-2-enoyl-[acp] + H2O (R04954, EC 4.2.1.59). Catalysed by 3-hydroxyacyl-[acyl-carrier-protein] dehydratase: PFDG_02536.
Step 8: trans-Hex-2-enoyl-[acp] <=> Hexanoyl-[acp]. Hexanoyl-[acp] + NAD+ <=> trans-Hex-2-enoyl-[acp] + NADH + H+ (R04955, EC 1.3.1.9). Catalysed by enoyl-[acyl-carrier protein] reductase I: PFDG_02817. Alternatively: Hexanoyl-[acp] + NADP+ <=> trans-Hex-2-enoyl-[acp] + NADPH + H+ (R04956, EC 1.3.1.10). Catalysed by enoyl-[acyl-carrier protein] reductase I: PFDG_02817.
Step 9: Hexanoyl-[acp] + Malonyl-[acyl-carrier protein] <=> 3-Oxooctanoyl-[acp]. Hexanoyl-[acp] + Malonyl-[acyl-carrier protein] <=> 3-Oxooctanoyl-[acp] + CO2 + Acyl-carrier protein (R04957, EC 2.3.1.179). Catalysed by 3-oxoacyl-[acyl-carrier-protein] synthase II: PFDG_01415.
Step 10: 3-Oxooctanoyl-[acp] <=> (3R)-3-Hydroxyoctanoyl-[acyl-carrier protein]. (3R)-3-Hydroxyoctanoyl-[acyl-carrier protein] + NADP+ <=> 3-Oxooctanoyl-[acp] + NADPH + H+ (R04536, EC 1.1.1.100). Catalysed by 3-oxoacyl-[acyl-carrier protein] reductase: PFDG_02160.
Step 11: (3R)-3-Hydroxyoctanoyl-[acyl-carrier protein] <=> trans-Oct-2-enoyl-[acp]. (3R)-3-Hydroxyoctanoyl-[acyl-carrier protein] <=> trans-Oct-2-enoyl-[acp] + H2O (R04537, EC 4.2.1.59). Catalysed by 3-hydroxyacyl-[acyl-carrier-protein] dehydratase: PFDG_02536.
Step 12: trans-Oct-2-enoyl-[acp] <=> Octanoyl-[acp]. Octanoyl-[acp] + NAD+ <=> trans-Oct-2-enoyl-[acp] + NADH + H+ (R04958, EC 1.3.1.9). Catalysed by enoyl-[acyl-carrier protein] reductase I: PFDG_02817. Alternatively: Octanoyl-[acp] + NADP+ <=> trans-Oct-2-enoyl-[acp] + NADPH + H+ (R04959, EC 1.3.1.10). Catalysed by enoyl-[acyl-carrier protein] reductase I: PFDG_02817.
Step 13: Octanoyl-[acp] + Malonyl-[acyl-carrier protein] <=> 3-Oxodecanoyl-[acp]. Octanoyl-[acp] + Malonyl-[acyl-carrier protein] <=> 3-Oxodecanoyl-[acp] + CO2 + Acyl-carrier protein (R04960, EC 2.3.1.179). Catalysed by 3-oxoacyl-[acyl-carrier-protein] synthase II: PFDG_01415.
Step 14: 3-Oxodecanoyl-[acp] <=> (3R)-3-Hydroxydecanoyl-[acyl-carrier protein]. (3R)-3-Hydroxydecanoyl-[acyl-carrier protein] + NADP+ <=> 3-Oxodecanoyl-[acp] + NADPH (R04534, EC 1.1.1.100). Catalysed by 3-oxoacyl-[acyl-carrier protein] reductase: PFDG_02160.
Step 15: (3R)-3-Hydroxydecanoyl-[acyl-carrier protein] <=> trans-Dec-2-enoyl-[acp]. (3R)-3-Hydroxydecanoyl-[acyl-carrier protein] <=> trans-Dec-2-enoyl-[acp] + H2O (R04535, EC 4.2.1.59). Catalysed by 3-hydroxyacyl-[acyl-carrier-protein] dehydratase: PFDG_02536.
Step 16: trans-Dec-2-enoyl-[acp] <=> Decanoyl-[acp]. Decanoyl-[acp] + NAD+ <=> trans-Dec-2-enoyl-[acp] + NADH + H+ (R04961, EC 1.3.1.9). Catalysed by enoyl-[acyl-carrier protein] reductase I: PFDG_02817. Alternatively: Decanoyl-[acp] + NADP+ <=> trans-Dec-2-enoyl-[acp] + NADPH + H+ (R04962, EC 1.3.1.10). Catalysed by enoyl-[acyl-carrier protein] reductase I: PFDG_02817.
Step 17: Decanoyl-[acp] + Malonyl-[acyl-carrier protein] <=> 3-Oxododecanoyl-[acp]. Decanoyl-[acp] + Malonyl-[acyl-carrier protein] <=> 3-Oxododecanoyl-[acp] + CO2 + Acyl-carrier protein (R04963, EC 2.3.1.179). Catalysed by 3-oxoacyl-[acyl-carrier-protein] synthase II: PFDG_01415.
Step 18: 3-Oxododecanoyl-[acp] <=> (3R)-3-Hydroxydodecanoyl-[acyl-carrier protein]. (3R)-3-Hydroxydodecanoyl-[acyl-carrier protein] + NADP+ <=> 3-Oxododecanoyl-[acp] + NADPH + H+ (R04964, EC 1.1.1.100). Catalysed by 3-oxoacyl-[acyl-carrier protein] reductase: PFDG_02160.
Step 19: (3R)-3-Hydroxydodecanoyl-[acyl-carrier protein] <=> trans-Dodec-2-enoyl-[acp]. (3R)-3-Hydroxydodecanoyl-[acyl-carrier protein] <=> trans-Dodec-2-enoyl-[acp] + H2O (R04965, EC 4.2.1.59). Catalysed by 3-hydroxyacyl-[acyl-carrier-protein] dehydratase: PFDG_02536.
Step 20: trans-Dodec-2-enoyl-[acp] <=> Dodecanoyl-[acyl-carrier protein]. Dodecanoyl-[acyl-carrier protein] + NAD+ <=> trans-Dodec-2-enoyl-[acp] + NADH + H+ (R04724, EC 1.3.1.9). Catalysed by enoyl-[acyl-carrier protein] reductase I: PFDG_02817. Alternatively: Dodecanoyl-[acyl-carrier protein] + NADP+ <=> trans-Dodec-2-enoyl-[acp] + NADPH + H+ (R04725, EC 1.3.1.10). Catalysed by enoyl-[acyl-carrier protein] reductase I: PFDG_02817.
Step 21: Dodecanoyl-[acyl-carrier protein] + Malonyl-[acyl-carrier protein] <=> 3-Oxotetradecanoyl-[acp]. Dodecanoyl-[acyl-carrier protein] + Malonyl-[acyl-carrier protein] <=> 3-Oxotetradecanoyl-[acp] + CO2 + Acyl-carrier protein (R04726, EC 2.3.1.179). Catalysed by 3-oxoacyl-[acyl-carrier-protein] synthase II: PFDG_01415.
Step 22: 3-Oxotetradecanoyl-[acp] <=> (3R)-3-Hydroxytetradecanoyl-[acyl-carrier protein]. (3R)-3-Hydroxytetradecanoyl-[acyl-carrier protein] + NADP+ <=> 3-Oxotetradecanoyl-[acp] + NADPH + H+ (R04566, EC 1.1.1.100). Catalysed by 3-oxoacyl-[acyl-carrier protein] reductase: PFDG_02160.
Step 23: (3R)-3-Hydroxytetradecanoyl-[acyl-carrier protein] <=> trans-Tetradec-2-enoyl-[acp]. (3R)-3-Hydroxytetradecanoyl-[acyl-carrier protein] <=> trans-Tetradec-2-enoyl-[acp] + H2O (R04568, EC 4.2.1.59). Catalysed by 3-hydroxyacyl-[acyl-carrier-protein] dehydratase: PFDG_02536.
Step 24: trans-Tetradec-2-enoyl-[acp] <=> Tetradecanoyl-[acp]. Tetradecanoyl-[acp] + NAD+ <=> trans-Tetradec-2-enoyl-[acp] + NADH + H+ (R04966, EC 1.3.1.9). Catalysed by enoyl-[acyl-carrier protein] reductase I: PFDG_02817. Alternatively: Tetradecanoyl-[acp] + NADP+ <=> trans-Tetradec-2-enoyl-[acp] + NADPH + H+ (R04967, EC 1.3.1.10). Catalysed by enoyl-[acyl-carrier protein] reductase I: PFDG_02817.
Step 25: Tetradecanoyl-[acp] + Malonyl-[acyl-carrier protein] <=> 3-Oxohexadecanoyl-[acp]. Tetradecanoyl-[acp] + Malonyl-[acyl-carrier protein] <=> 3-Oxohexadecanoyl-[acp] + CO2 + Acyl-carrier protein (R04968, EC 2.3.1.179). Catalysed by 3-oxoacyl-[acyl-carrier-protein] synthase II: PFDG_01415.
Step 26: 3-Oxohexadecanoyl-[acp] <=> (3R)-3-Hydroxypalmitoyl-[acyl-carrier protein]. (3R)-3-Hydroxypalmitoyl-[acyl-carrier protein] + NADP+ <=> 3-Oxohexadecanoyl-[acp] + NADPH + H+ (R04543, EC 1.1.1.100). Catalysed by 3-oxoacyl-[acyl-carrier protein] reductase: PFDG_02160.
Step 27: (3R)-3-Hydroxypalmitoyl-[acyl-carrier protein] <=> trans-Hexadec-2-enoyl-[acp]. (3R)-3-Hydroxypalmitoyl-[acyl-carrier protein] <=> trans-Hexadec-2-enoyl-[acp] + H2O (R04544, EC 4.2.1.59). Catalysed by 3-hydroxyacyl-[acyl-carrier-protein] dehydratase: PFDG_02536.
Step 28: trans-Hexadec-2-enoyl-[acp] <=> Hexadecanoyl-[acp]. Hexadecanoyl-[acp] + NAD+ <=> trans-Hexadec-2-enoyl-[acp] + NADH + H+ (R04969, EC 1.3.1.9). Catalysed by enoyl-[acyl-carrier protein] reductase I: PFDG_02817. Alternatively: Hexadecanoyl-[acp] + NADP+ <=> trans-Hexadec-2-enoyl-[acp] + NADPH + H+ (R04970, EC 1.3.1.10). Catalysed by enoyl-[acyl-carrier protein] reductase I: PFDG_02817.

Citrate cycle, first carbon oxidation, oxaloacetate => 2-oxoglutarate (module M00010, complete in this genome):
Step 1: Oxaloacetate + Acetyl-CoA <=> Citrate. Citrate + CoA <=> Acetyl-CoA + H2O + Oxaloacetate (R00351, EC 2.3.3.1). Catalysed by citrate synthase: PFDG_00466.
Step 2: Citrate <=> Isocitrate. Citrate <=> cis-Aconitate + H2O (R01325, EC 4.2.1.3). Catalysed by aconitate hydratase: PFDG_02678. Then: Isocitrate <=> cis-Aconitate + H2O (R01900, EC 4.2.1.3). Catalysed by aconitate hydratase: PFDG_02678. Alternatively: Citrate <=> Isocitrate (R01324, EC 4.2.1.3). Catalysed by aconitate hydratase: PFDG_02678.
Step 3: Isocitrate <=> 2-Oxoglutarate. Isocitrate + NADP+ <=> Oxalosuccinate + NADPH + H+ (R01899, EC 1.1.1.42). Catalysed by isocitrate dehydrogenase: PFDG_02772. Then: Oxalosuccinate <=> 2-Oxoglutarate + CO2 (R00268, EC 1.1.1.42). Catalysed by isocitrate dehydrogenase: PFDG_02772. Alternatively: Isocitrate + NADP+ <=> 2-Oxoglutarate + CO2 + NADPH + H+ (R00267, EC 1.1.1.42). Catalysed by isocitrate dehydrogenase: PFDG_02772.

Guanine ribonucleotide biosynthesis, IMP => GDP,GTP (module M00050, complete in this genome):
Step 1: IMP <=> Xanthosine 5'-phosphate. IMP + NAD+ + H2O <=> Xanthosine 5'-phosphate + NADH + H+ (R01130, EC 1.1.1.205). Catalysed by IMP dehydrogenase: PFDG_02931.
Step 2: Xanthosine 5'-phosphate <=> GMP. ATP + Xanthosine 5'-phosphate + Ammonia <=> AMP + Diphosphate + GMP (R01230, EC 6.3.5.2). Catalysed by GMP synthase (glutamine-hydrolysing): PFDG_03765. Alternatively: ATP + Xanthosine 5'-phosphate + L-Glutamine + H2O <=> AMP + Diphosphate + GMP + L-Glutamate (R01231, EC 6.3.5.2). Catalysed by GMP synthase (glutamine-hydrolysing): PFDG_03765.
Step 3: GMP <=> GDP. ATP + GMP <=> ADP + GDP (R00332, EC 2.7.4.8). Catalysed by guanylate kinase: PFDG_03386.
Step 4: GDP <=> GTP. ATP + GDP <=> ADP + GTP (R00330, EC 2.7.4.6). Catalysed by nucleoside-diphosphate kinase: PFDG_00233, PFDG_03244.

Pyrimidine ribonucleotide biosynthesis, UMP => UDP/UTP,CDP/CTP (module M00052, complete in this genome):
Step 1: UMP <=> UDP. ATP + UMP <=> ADP + UDP (R00158, EC 2.7.4.14). Catalysed by UMP-CMP kinase: PFDG_03549.
Step 2: UDP <=> UTP. ATP + UDP <=> ADP + UTP (R00156, EC 2.7.4.6). Catalysed by nucleoside-diphosphate kinase: PFDG_00233, PFDG_03244.
Step 3: UTP <=> CTP. ATP + UTP + Ammonia <=> ADP + Orthophosphate + CTP (R00571, EC 6.3.4.2). Catalysed by CTP synthase: PFDG_04711. Alternatively: ATP + UTP + L-Glutamine + H2O <=> ADP + Orthophosphate + CTP + L-Glutamate (R00573, EC 6.3.4.2). Catalysed by CTP synthase: PFDG_04711.
Step 4: CTP <=> CDP. ATP + CDP <=> ADP + CTP (R00570, EC 2.7.4.6). Catalysed by nucleoside-diphosphate kinase: PFDG_00233, PFDG_03244.

UDP-Glc biosynthesis, Glc => UDP-Glc (module M00549, complete in this genome):
Step 1: alpha-D-Glucose <=> alpha-D-Glucose 6-phosphate. ATP + alpha-D-Glucose <=> ADP + alpha-D-Glucose 6-phosphate (R01786, EC 2.7.1.1). Catalysed by hexokinase: PFDG_04244.
Step 2: alpha-D-Glucose 6-phosphate <=> D-Glucose 1-phosphate. D-Glucose 1-phosphate <=> alpha-D-Glucose 6-phosphate (R00959, EC 5.4.2.2). Catalysed by phosphoglucomutase: PFDG_03764.
Step 3: D-Glucose 1-phosphate <=> UDP-glucose. UTP + D-Glucose 1-phosphate <=> Diphosphate + UDP-glucose (R00289, EC 2.7.7.64). Catalysed by UDP-sugar pyrophosphorylase: PFDG_01194.

Citrate cycle (TCA cycle, Krebs cycle) (module M00009, partly present):
Step 1: Acetyl-CoA + Oxaloacetate <=> Citrate. Reaction R00351 (PFDG_00466), as in step 1 of module M00010.
Step 2: Citrate <=> Isocitrate. Reaction R01325 (PFDG_02678), as in step 2 of module M00010. Then: Reaction R01900 (PFDG_02678), as in step 2 of module M00010. Alternatively: Reaction R01324 (PFDG_02678), as in step 2 of module M00010.
Step 3: Isocitrate <=> 2-Oxoglutarate. Reaction R01899 (PFDG_02772), as in step 3 of module M00010. Then: Reaction R00268 (PFDG_02772), as in step 3 of module M00010. Alternatively: Reaction R00267 (PFDG_02772), as in step 3 of module M00010.
Step 4: 2-Oxoglutarate + Enzyme N6-(lipoyl)lysine => [Dihydrolipoyllysine-residue succinyltransferase] S-succinyldihydrolipoyllysine. 2-Oxoglutarate + Thiamin diphosphate <=> 3-Carboxy-1-hydroxypropyl-ThPP + CO2 (R00621, EC 1.2.4.2). Catalysed by 2-oxoglutarate dehydrogenase E1 component: PFDG_02142. Then: 3-Carboxy-1-hydroxypropyl-ThPP + Enzyme N6-(lipoyl)lysine <=> [Dihydrolipoyllysine-residue succinyltransferase] S-succinyldihydrolipoyllysine + Thiamin diphosphate (R03316, EC 1.2.4.2). Catalysed by 2-oxoglutarate dehydrogenase E1 component: PFDG_02142. Alternatively: 2-Oxoglutarate + Enzyme N6-(lipoyl)lysine <=> [Dihydrolipoyllysine-residue succinyltransferase] S-succinyldihydrolipoyllysine + CO2 (R01700, EC 1.2.4.2). Catalysed by 2-oxoglutarate dehydrogenase E1 component: PFDG_02142.
Step 5: [Dihydrolipoyllysine-residue succinyltransferase] S-succinyldihydrolipoyllysine => Succinyl-CoA + Enzyme N6-(dihydrolipoyl)lysine. Succinyl-CoA + Enzyme N6-(dihydrolipoyl)lysine <=> CoA + [Dihydrolipoyllysine-residue succinyltransferase] S-succinyldihydrolipoyllysine (R02570, EC 2.3.1.61). Catalysed by 2-oxoglutarate dehydrogenase E2 component (dihydrolipoamide succinyltransferase): PFDG_00626.
Step 6: Enzyme N6-(dihydrolipoyl)lysine <=> Enzyme N6-(lipoyl)lysine. Enzyme N6-(dihydrolipoyl)lysine + NAD+ <=> Enzyme N6-(lipoyl)lysine + NADH + H+ (R07618, EC 1.8.1.4). Catalysed by dihydrolipoyl dehydrogenase: PFDG_01826, PFDG_01917.
Step 7: Succinyl-CoA <=> Succinate. GTP + Succinate + CoA <=> GDP + Orthophosphate + Succinyl-CoA (R00432, EC 6.2.1.4). Catalysed by succinyl-CoA synthetase alpha subunit: PFDG_03168; succinyl-CoA synthetase beta subunit: PFDG_02825. Alternatively: ITP + Succinate + CoA <=> IDP + Orthophosphate + Succinyl-CoA (R00727, EC 6.2.1.4). Catalysed by succinyl-CoA synthetase alpha subunit: PFDG_03168; succinyl-CoA synthetase beta subunit: PFDG_02825.
Step 8: Succinate <=> Fumarate. Quinone + Succinate <=> Hydroquinone + Fumarate (R02164, EC 1.3.5.1). Catalysed by succinate dehydrogenase (ubiquinone) flavoprotein subunit: PFDG_02621; succinate dehydrogenase (ubiquinone) iron-sulfur subunit: PFDG_04097.
Step 9: Fumarate <=> (S)-Malate. (S)-Malate <=> Fumarate + H2O (R01082, EC 4.2.1.2). Catalysed by fumarate hydratase, class I: PFDG_02437.
Step 10: (S)-Malate <=> Oxaloacetate. Reaction R00342 or R00361. No gene is listed for this step.

Pentose phosphate pathway (Pentose phosphate cycle) (module M00004, partly present):
Step 1: beta-D-Glucose 6-phosphate <=> D-Glucono-1,5-lactone 6-phosphate. beta-D-Glucose 6-phosphate + NADP+ <=> D-Glucono-1,5-lactone 6-phosphate + NADPH + H+ (R02736, EC 1.1.1.363, 1.1.1.49). Catalysed by glucose-6-phosphate 1-dehydrogenase: PFDG_02252. Alternatively: beta-D-Glucose 6-phosphate + NAD+ <=> D-Glucono-1,5-lactone 6-phosphate + NADH + H+ (R10907, EC 1.1.1.363). Catalysed by glucose-6-phosphate 1-dehydrogenase: PFDG_02252.
Step 2: D-Glucono-1,5-lactone 6-phosphate <=> 6-Phospho-D-gluconate. Reaction R02035. No gene is listed for this step.
Step 3: 6-Phospho-D-gluconate <=> D-Ribulose 5-phosphate. 6-Phospho-D-gluconate + NADP+ <=> D-Ribulose 5-phosphate + CO2 + NADPH + H+ (R01528, EC 1.1.1.44). Catalysed by 6-phosphogluconate dehydrogenase: PFDG_04146, PFDG_04224. Alternatively: 6-Phospho-D-gluconate + NAD+ <=> D-Ribulose 5-phosphate + CO2 + NADH + H+ (R10221, EC 1.1.1.343). Catalysed by 6-phosphogluconate dehydrogenase: PFDG_04146, PFDG_04224.
Step 4: D-Ribulose 5-phosphate <=> D-Xylulose 5-phosphate (R01529, EC 5.1.3.1). Catalysed by ribulose-phosphate 3-epimerase: PFDG_00206.
Step 5: From the product of step 3: D-Ribulose 5-phosphate <=> D-Ribose 5-phosphate. Reaction R01056. No gene is listed for this step.
Step 6: D-Ribose 5-phosphate + D-Xylulose 5-phosphate <=> Sedoheptulose 7-phosphate + D-Glyceraldehyde 3-phosphate. Sedoheptulose 7-phosphate + D-Glyceraldehyde 3-phosphate <=> D-Ribose 5-phosphate + D-Xylulose 5-phosphate (R01641, EC 2.2.1.1). Catalysed by transketolase: PFDG_03518.
Step 7: Sedoheptulose 7-phosphate + D-Glyceraldehyde 3-phosphate <=> D-Erythrose 4-phosphate + D-Fructose 6-phosphate. Reaction R08575. No gene is listed for this step.
Step 8: D-Erythrose 4-phosphate + D-Xylulose 5-phosphate <=> D-Fructose 6-phosphate + D-Glyceraldehyde 3-phosphate. D-Fructose 6-phosphate + D-Glyceraldehyde 3-phosphate <=> D-Erythrose 4-phosphate + D-Xylulose 5-phosphate (R01067, EC 2.2.1.1). Catalysed by transketolase: PFDG_03518.
Step 9: D-Fructose 6-phosphate <=> alpha-D-Glucose 6-phosphate. alpha-D-Glucose 6-phosphate <=> D-Fructose 6-phosphate (R13199, EC 5.3.1.9). Catalysed by glucose-6-phosphate isomerase: PFDG_01566.
Step 10: alpha-D-Glucose 6-phosphate <=> beta-D-Glucose 6-phosphate (R02739, EC 5.3.1.9). Catalysed by glucose-6-phosphate isomerase: PFDG_01566.

Glycolysis (Embden-Meyerhof pathway), glucose => pyruvate (module M00001, partly present):
Step 1: alpha-D-Glucose <=> alpha-D-Glucose 6-phosphate. Reaction R01786 (PFDG_04244), as in step 1 of module M00549.
Step 2: alpha-D-Glucose 6-phosphate <=> D-Fructose 6-phosphate. Reaction R13199 (PFDG_01566), as in step 9 of module M00004.
Step 3: D-Fructose 6-phosphate <=> D-Fructose 1,6-bisphosphate. Reaction R00756 or R05805. No gene is listed for this step.
Step 4: D-Fructose 1,6-bisphosphate <=> Glycerone phosphate + D-Glyceraldehyde 3-phosphate (R01068, EC 4.1.2.13). Catalysed by fructose-bisphosphate aldolase, class I: PFDG_04161.
Step 5: Glycerone phosphate <=> D-Glyceraldehyde 3-phosphate. D-Glyceraldehyde 3-phosphate <=> Glycerone phosphate (R01015, EC 5.3.1.1). Catalysed by triosephosphate isomerase (TIM): PFDG_01159, PFDG_03967.
Step 6: D-Glyceraldehyde 3-phosphate <=> 3-Phospho-D-glyceroyl phosphate. D-Glyceraldehyde 3-phosphate + Orthophosphate + NAD+ <=> 3-Phospho-D-glyceroyl phosphate + NADH + H+ (R01061, EC 1.2.1.12). Catalysed by glyceraldehyde 3-phosphate dehydrogenase (phosphorylating): PFDG_03131.
Step 7: 3-Phospho-D-glyceroyl phosphate <=> 3-Phospho-D-glycerate. ATP + 3-Phospho-D-glycerate <=> ADP + 3-Phospho-D-glyceroyl phosphate (R01512, EC 2.7.2.3). Catalysed by phosphoglycerate kinase: PFDG_02970.
Step 8: 3-Phospho-D-glycerate <=> 2-Phospho-D-glycerate. Reaction R01518. No gene is listed for this step.
Step 9: 2-Phospho-D-glycerate <=> Phosphoenolpyruvate. 2-Phospho-D-glycerate <=> Phosphoenolpyruvate + H2O (R00658, EC 4.2.1.11). Catalysed by enolase 1/2/3: PFDG_04358.
Step 10: Phosphoenolpyruvate <=> Pyruvate. ATP + Pyruvate <=> ADP + Phosphoenolpyruvate (R00200, EC 2.7.1.40). Catalysed by pyruvate kinase: PFDG_01420, PFDG_03264.

Pimeloyl-ACP biosynthesis, BioC-BioH pathway, malonyl-ACP => pimeloyl-ACP (module M00572, partly present):
Step 1: Malonyl-[acyl-carrier protein] <=> Malonyl-[acp] methyl ester. Reaction R09543. No gene is listed for this step.
Step 2: Malonyl-[acp] methyl ester <=> 3-Ketoglutaryl-[acp] methyl ester. Malonyl-[acp] methyl ester + Malonyl-[acyl-carrier protein] <=> 3-Ketoglutaryl-[acp] methyl ester + CO2 + Acyl-carrier protein (R10115, EC 2.3.1.179). Catalysed by 3-oxoacyl-[acyl-carrier-protein] synthase II: PFDG_01415.
Step 3: 3-Ketoglutaryl-[acp] methyl ester <=> 3-Hydroxyglutaryl-[acp] methyl ester. 3-Ketoglutaryl-[acp] methyl ester + NADPH + H+ <=> 3-Hydroxyglutaryl-[acp] methyl ester + NADP+ (R10116, EC 1.1.1.100). Catalysed by 3-oxoacyl-[acyl-carrier protein] reductase: PFDG_02160.
Step 4: 3-Hydroxyglutaryl-[acp] methyl ester <=> Enoylglutaryl-[acp] methyl ester. 3-Hydroxyglutaryl-[acp] methyl ester <=> Enoylglutaryl-[acp] methyl ester + H2O (R10117, EC 4.2.1.59). Catalysed by 3-hydroxyacyl-[acyl-carrier-protein] dehydratase: PFDG_02536.
Step 5: Enoylglutaryl-[acp] methyl ester <=> Glutaryl-[acp] methyl ester. Enoylglutaryl-[acp] methyl ester + NADPH + H+ <=> Glutaryl-[acp] methyl ester + NADP+ (R10118, EC 1.3.1.10). Catalysed by enoyl-[acyl-carrier protein] reductase I: PFDG_02817.
Step 6: Glutaryl-[acp] methyl ester <=> 3-Ketopimeloyl-[acp] methyl ester. Glutaryl-[acp] methyl ester + Malonyl-[acyl-carrier protein] <=> 3-Ketopimeloyl-[acp] methyl ester + CO2 + Acyl-carrier protein (R10119, EC 2.3.1.179). Catalysed by 3-oxoacyl-[acyl-carrier-protein] synthase II: PFDG_01415.
Step 7: 3-Ketopimeloyl-[acp] methyl ester <=> 3-Hydroxypimeloyl-[acp] methyl ester. 3-Ketopimeloyl-[acp] methyl ester + NADPH + H+ <=> 3-Hydroxypimeloyl-[acp] methyl ester + NADP+ (R10120, EC 1.1.1.100). Catalysed by 3-oxoacyl-[acyl-carrier protein] reductase: PFDG_02160.
Step 8: 3-Hydroxypimeloyl-[acp] methyl ester <=> Enoylpimeloyl-[acp] methyl ester. 3-Hydroxypimeloyl-[acp] methyl ester <=> Enoylpimeloyl-[acp] methyl ester + H2O (R10121, EC 4.2.1.59). Catalysed by 3-hydroxyacyl-[acyl-carrier-protein] dehydratase: PFDG_02536.
Step 9: Enoylpimeloyl-[acp] methyl ester <=> Pimeloyl-[acyl-carrier protein] methyl ester. Enoylpimeloyl-[acp] methyl ester + NADPH + H+ <=> Pimeloyl-[acyl-carrier protein] methyl ester + NADP+ (R10122, EC 1.3.1.10). Catalysed by enoyl-[acyl-carrier protein] reductase I: PFDG_02817.
Step 10: Pimeloyl-[acyl-carrier protein] methyl ester <=> Pimeloyl-[acyl-carrier protein]. Reaction R09725. No gene is listed for this step.

Heme biosynthesis, plants and bacteria, glutamate => heme (module M00121, partly present):
Step 1: L-Glutamate <=> L-Glutamyl-tRNA(Glu). tRNA(Glu) + L-Glutamate + ATP <=> L-Glutamyl-tRNA(Glu) + Diphosphate + AMP (R05578, EC 6.1.1.17). Catalysed by glutamyl-tRNA synthetase: PFDG_01507.
Step 2: L-Glutamyl-tRNA(Glu) <=> (S)-4-Amino-5-oxopentanoate. Reaction R04109. No gene is listed for this step.
Step 3: (S)-4-Amino-5-oxopentanoate <=> 5-Aminolevulinate. Reaction R02272. No gene is listed for this step.
Step 4: 5-Aminolevulinate <=> Porphobilinogen. 2 5-Aminolevulinate <=> Porphobilinogen + 2 H2O (R00036, EC 4.2.1.24). Catalysed by porphobilinogen synthase: PFDG_01544.
Step 5: Porphobilinogen <=> Hydroxymethylbilane. 4 Porphobilinogen + H2O <=> Hydroxymethylbilane + 4 Ammonia (R00084, EC 2.5.1.61). Catalysed by hydroxymethylbilane synthase: PFDG_01274.
Step 6: Hydroxymethylbilane <=> Uroporphyrinogen III. Reaction R03165. No gene is listed for this step.
Step 7: Uroporphyrinogen III <=> Coproporphyrinogen III. Uroporphyrinogen III <=> Coproporphyrinogen III + 4 CO2 (R03197, EC 4.1.1.37). Catalysed by uroporphyrinogen decarboxylase: PFDG_00348.
Step 8: Coproporphyrinogen III <=> Protoporphyrinogen IX. Coproporphyrinogen III + Oxygen <=> Protoporphyrinogen IX + 2 CO2 + 2 H2O (R03220, EC 1.3.3.3). Catalysed by coproporphyrinogen III oxidase: PFDG_03673.
Step 9: Protoporphyrinogen IX <=> Protoporphyrin. Protoporphyrinogen IX + 3 Oxygen <=> Protoporphyrin + 3 Hydrogen peroxide (R03222, EC 1.3.3.4). Catalysed by protoporphyrinogen/coproporphyrinogen III oxidase: PFDG_02934.
Step 10: Protoporphyrin <=> Heme. Reaction R00310. No gene is listed for this step.

Deoxyribonucleotide biosynthesis, ADP/GDP/CDP/UDP => dATP/dGTP/dCTP/dUTP (module M00053, partly present):
Step 1: ADP <=> dADP. Reaction R02017. No gene is listed for this step.
Step 2: dADP <=> dATP. ATP + dADP <=> ADP + dATP (R01137, EC 2.7.4.6). Catalysed by nucleoside-diphosphate kinase: PFDG_00233, PFDG_03244.
Step 3: New starting compound: GDP <=> dGDP. Reaction R02019. No gene is listed for this step.
Step 4: dGDP <=> dGTP. ATP + dGDP <=> ADP + dGTP (R01857, EC 2.7.4.6). Catalysed by nucleoside-diphosphate kinase: PFDG_00233, PFDG_03244.
Step 5: New starting compound: CDP <=> dCDP. Reaction R02024. No gene is listed for this step.
Step 6: dCDP <=> dCTP. ATP + dCDP <=> ADP + dCTP (R02326, EC 2.7.4.6). Catalysed by nucleoside-diphosphate kinase: PFDG_00233, PFDG_03244.
Step 7: New starting compound: UDP <=> dUDP. Reaction R02018. No gene is listed for this step.
Step 8: dUDP <=> dUTP. ATP + dUDP <=> ADP + dUTP (R02331, EC 2.7.4.6). Catalysed by nucleoside-diphosphate kinase: PFDG_00233, PFDG_03244.

C5 isoprenoid biosynthesis, non-mevalonate pathway (module M00096, partly present):
Step 1: D-Glyceraldehyde 3-phosphate + Pyruvate <=> 1-Deoxy-D-xylulose 5-phosphate. Pyruvate + D-Glyceraldehyde 3-phosphate <=> 1-Deoxy-D-xylulose 5-phosphate + CO2 (R05636, EC 2.2.1.7). Catalysed by 1-deoxy-D-xylulose-5-phosphate synthase: PFDG_00954.
Step 2: 1-Deoxy-D-xylulose 5-phosphate <=> 2-C-Methyl-D-erythritol 4-phosphate. 2-C-Methyl-D-erythritol 4-phosphate + NADP+ <=> 1-Deoxy-D-xylulose 5-phosphate + NADPH + H+ (R05688, EC 1.1.1.267). Catalysed by 1-deoxy-D-xylulose-5-phosphate reductoisomerase: PFDG_00980.
Step 3: 2-C-Methyl-D-erythritol 4-phosphate <=> 4-(Cytidine 5'-diphospho)-2-C-methyl-D-erythritol. Reaction R05633. No gene is listed for this step.
Step 4: 4-(Cytidine 5'-diphospho)-2-C-methyl-D-erythritol <=> 2-Phospho-4-(cytidine 5'-diphospho)-2-C-methyl-D-erythritol. 4-(Cytidine 5'-diphospho)-2-C-methyl-D-erythritol + ATP <=> 2-Phospho-4-(cytidine 5'-diphospho)-2-C-methyl-D-erythritol + ADP (R05634, EC 2.7.1.148). Catalysed by 4-diphosphocytidyl-2-C-methyl-D-erythritol kinase: PFDG_01632.
Step 5: 2-Phospho-4-(cytidine 5'-diphospho)-2-C-methyl-D-erythritol <=> 2-C-Methyl-D-erythritol 2,4-cyclodiphosphate. Reaction R05637. No gene is listed for this step.
Step 6: 2-C-Methyl-D-erythritol 2,4-cyclodiphosphate <=> 1-Hydroxy-2-methyl-2-butenyl 4-diphosphate. Reaction R08689 or R10859. No gene is listed for this step.
Step 7: 1-Hydroxy-2-methyl-2-butenyl 4-diphosphate <=> Isopentenyl diphosphate. 1-Hydroxy-2-methyl-2-butenyl 4-diphosphate + 2 Reduced ferredoxin + 2 H+ <=> Isopentenyl diphosphate + 2 Oxidized ferredoxin + H2O (R05884, EC 1.17.7.4). Catalysed by 4-hydroxy-3-methylbut-2-en-1-yl diphosphate reductase: PFDG_01560.
Step 8: Isopentenyl diphosphate <=> Dimethylallyl diphosphate. Reaction R01123. No gene is listed for this step.

Pyrimidine deoxyribonucleotide biosynthesis, UDP => dTTP (module M00938, partly present):
Step 1: UDP <=> dUDP. Reaction R02018. No gene is listed for this step.
Step 2: dUDP <=> dUTP. Reaction R02331 (PFDG_00233, PFDG_03244), as in step 8 of module M00053.
Step 3: dUTP <=> dUMP. Reaction R02100. No gene is listed for this step.
